One subsystem of iLca12A_640 (Fxe/biomodels), a genome-scale metabolic model of an organism or community that the file does not name: 3 reactions.

1. TYRt6, EC 2.A.3.1.-
   H+ [extracellular] + L-Tyrosine [extracellular] <=> H+ [cytoplasm] + L-Tyrosine [cytoplasm]

2. PHEt6, EC 2.A.3.1.-
   L-Phenylalanine [extracellular] + H+ [extracellular] <=> L-Phenylalanine [cytoplasm] + H+ [cytoplasm]

3. L-tryptophan transport in via proton symport, EC 2.A.3.1.-
   L-Tryptophan [extracellular] + H+ [extracellular] <=> L-Tryptophan [cytoplasm] + H+ [cytoplasm]

Subsystem: Aromatic amino acid degradation